Dialister_succinatiphilus (ChildrenGutMicrobialGEMs): Valine, leucine and isoleucine biosynthesis
Organism: Dialister succinatiphilus
5 reactions.

- NAD + 3-Isopropylmalate <=> H+ + NADH + 2-isopropyl-3-oxosuccinate in the cyrosol. 3-Isopropylmalate:NAD+ oxidoreductase (EC 1.1.1.85), no gene assigned.
- H+ + 2-isopropyl-3-oxosuccinate => CO2 + 4MOP in the cyrosol. 2-Oxo-4-methyl-3-carboxypentanoate decarboxylation, encoded by unknown gene.
- 2-Isopropylmalate <=> H2O + 2-Isopropylmaleate in the cyrosol. 2-Isopropylmalate hydro-lyase (EC 4.2.1.33), no gene assigned.
- 3-Isopropylmalate <=> H2O + 2-Isopropylmaleate in the cyrosol. 3-Isopropylmalate hydro-lyase (EC 4.2.1.33), no gene assigned.
- L-Valine + Pyruvate => L-Alanine + 3-Methyl-2-oxobutanoate in the cyrosol. L-Valine:pyruvate aminotransferase (EC 2.6.1.66), encoded by unknown gene.